# Cardiolipin Biosynthesis CL(18:1(9Z)/20:4(5Z,8Z,11Z,14Z)/18:4(6Z,9Z,12Z,15Z)/20:4(5Z,8Z,11Z,14Z)) (SMP0654498)

Organism: Rattus norvegicus
Category: Metabolite Pathway / Metabolic

## Summary
Cardiolipin (CL) is an important component of the inner mitochondrial membrane where it constitutes about 20% of the total lipid composition. It is essential for the optimal function of numerous enzymes that are involved in mitochondrial energy metabolism (Wikipedia). Cardiolipin biosynthesis occurs mainly in the mitochondria, but there also exists an alternative synthesis route for CDP-diacylglycerol that takes place in the endoplasmic reticulum. This second route may supplement this pathway. All membrane-localized enzymes are coloured dark green in the image. First, dihydroxyacetone phosphate (or glycerone phosphate) from glycolysis is used by the cytosolic enzyme glycerol-3-phosphate dehydrogenase [NAD(+)] to synthesize sn-glycerol 3-phosphate. Second, the mitochondrial outer membrane enzyme glycerol-3-phosphate acyltransferase esterifies an acyl-group to the sn-1 position of sn-glycerol 3-phosphate to form 1-acyl-sn-glycerol 3-phosphate (lysophosphatidic acid or LPA). Third, the enzyme 1-acyl-sn-glycerol-3-phosphate acyltransferase converts LPA into phosphatidic acid (PA or 1,2-diacyl-sn-glycerol 3-phosphate) by esterifying an acyl-group to the sn-2 position of the glycerol backbone. PA is then transferred to the inner mitochondrial membrane to continue cardiolipin synthesis. Fourth, magnesium-dependent phosphatidate cytidylyltransferase catalyzes the conversion of PA into CDP-diacylglycerol. Fifth, CDP-diacylglycerol--glycerol-3-phosphate 3-phosphatidyltransferase synthesizes phosphatidylglycerophosphate (PGP). Sixth, phosphatidylglycerophosphatase and protein-tyrosine phosphatase dephosphorylates PGP to form phosphatidylglycerol (PG). Last, cardiolipin synthase catalyzes the synthesis of cardiolipin by transferring a phosphatidyl group from a second CDP-diacylglycerol to PG. It requires a divalent metal cation cofactor.

## References
PMID 15057822, PMID 22673903, PMID 15489334, PMID 15632090